One subsystem of KBase model GCF_000317675.1, a genome-scale metabolic model of Cyanobacterium aponinum PCC 10605: 3 reactions and 3 genes.
The model file names no subsystems; reactions are grouped by the subsystem or pathway that their identifiers have in BiGG, VMH, KEGG or MetaCyc, so a group may be only a fragment of its pathway.

reaction | equation | compartment | EC | gene rule | PMID
UDP-N-acetylmuramate:L-alanine ligase (ADP-forming) | ATP + L-Alanine + UDP-MurNAc → ADP + Phosphate + H+ + UDP-N-acetylmuramoyl-L-alanine | cytosol | 6.3.2.8 | CYAN10605_RS04080 | -
UDP-N-acetylmuramoyl-L-alanine:D-glutamate ligase(ADP-forming) | ATP + D-Glutamate + UDP-N-acetylmuramoyl-L-alanine → ADP + Phosphate + H+ + UDP-N-acetylmuramoyl-L-alanyl-D-glutamate | cytosol | 6.3.2.9 | CYAN10605_RS04680 | -
glutamate racemase | L-Glutamate ⇌ D-Glutamate | cytosol | 5.1.1.3 | CYAN10605_RS06235 | -

Genes: CYAN10605_RS04080, CYAN10605_RS04680, CYAN10605_RS06235

Subsystem: D-Glutamine and D-glutamate metabolism